BL (cumbof/muODE): acetylene degradation
Organism: an organism or community that the file does not name
23 reactions and 8 genes.

1. ATP:acetate phosphotransferase (rxn00225_c0), EC 2.7.2.1
   ATP + Acetate <=> ADP + Acetylphosphate  (cytosol)
   Genes: CP001095_1_1786 or CP001095_1_2003

2. acetyl-CoA:phosphate acetyltransferase (rxn00173_c0), EC 2.3.1.8
   Phosphate + Acetyl-CoA <=> CoA + Acetylphosphate  (cytosol)
   Genes: CP001095_1_1785

3. Ethanol:NAD+ oxidoreductase (rxn00543_c0), EC 1.1.1.1
   NAD + Ethanol <=> H+ + NADH + Acetaldehyde  (cytosol)
   Genes: CP001095_1_2300 or CP001095_1_537

4. acetaldehyde:NAD+ oxidoreductase (CoA-acetylating) (rxn00171_c0), EC 1.2.1.10
   NAD + CoA + Acetaldehyde <=> H+ + NADH + Acetyl-CoA  (cytosol)
   Genes: CP001095_1_2300

5. Glycerol:NAD+ oxidoreductase (rxn00763_c0), EC 1.1.1.1
   NAD + Glycerol <=> H+ + NADH + D-Glyceraldehyde  (cytosol)
   Genes: CP001095_1_2300 or CP001095_1_404 or CP001095_1_537 or CP001095_1_566 or CP001095_1_822

6. butanal:NAD+ oxidoreductase (CoA-acylating) (rxn00869_c0), EC 1.2.1.10
   NAD + CoA + Butanal <=> H+ + NADH + Butyryl-CoA  (cytosol)
   Genes: CP001095_1_2300

7. ATP:propanoate phosphotransferase (rxn00985_c0), EC 2.7.2.15, 2.7.2.1
   ATP + Propionate <=> ADP + Propionyl phosphate  (cytosol)
   Genes: CP001095_1_1786 or CP001095_1_2003

8. Retinol:NAD+ oxidoreductase (rxn01530_c0), EC 1.1.1.1
   NAD + Retinol <=> H+ + NADH + Retinal  (cytosol)
   Genes: CP001095_1_2300 or CP001095_1_537

9. (R)-Mevalonate:NAD+ oxidoreductase (rxn01608_c0), EC 1.1.1.1
   NADH + Mevaldate => NAD + Mevalonic acid  (cytosol)
   Genes: CP001095_1_2300 or CP001095_1_537

10. Propane-1,3-diol:NAD+ 1-oxidoreductase (rxn01710_c0), EC 1.1.1.1
   H+ + NADH + Propanal <=> NAD + Optal  (cytosol)
   Genes: CP001095_1_2300 or CP001095_1_537

11. Phenylethylalcohol:NAD+ oxidoreductase (rxn01902_c0), EC 1.1.1.1
   NAD + 2-phenylethanol <=> H+ + NADH + alpha-Tolualdehyde  (cytosol)
   Genes: CP001095_1_2300 or CP001095_1_537

12. 4-Hydroxyphenylethanol:NAD+ oxidoreductase (rxn02996_c0), EC 1.1.1.1
   NAD + Tyrosol <=> H+ + NADH + 4-Hydroxyphenylacetaldehyde  (cytosol)
   Genes: CP001095_1_2300 or CP001095_1_537

13. rxn03282 (rxn03282_c0), EC 1.1.1.1
   NAD + 5beta-Cholestane-3alpha,7alpha,26-triol <=> H+ + NADH + 3alpha,7alpha-Dihydroxy-5beta-cholestan-26-al  (cytosol)
   Genes: CP001095_1_2300 or CP001095_1_537

14. 3,4-Dihydroxyphenylethyleneglycol:NAD+ oxidoreductase (rxn03333_c0), EC 1.1.1.1
   NAD + 3,4-Dihydroxyphenylethyleneglycol <=> H+ + NADH + 3,4-Dihydroxymandelaldehyde  (cytosol)
   Genes: CP001095_1_2300 or CP001095_1_537

15. 3-Methylbutanol:NAD(P) oxidoreductase (rxn03955_c0), EC 1.1.1.1
   NAD + Isoamyl alcohol <=> H+ + NADH + 3-Methylbutanal  (cytosol)
   Genes: CP001095_1_2300 or CP001095_1_537

16. 1-hydroxymethylnaphthalene:NAD+ oxidoreductase (rxn04726_c0), EC 1.1.1.1
   NAD + 1-Naphthalenemethanol <=> H+ + NADH + 1-Naphthaldehyde  (cytosol)
   Genes: CP001095_1_2300 or CP001095_1_537

17. (2-naphthyl)methanol:NAD+ oxidoreductase (rxn04736_c0), EC 1.1.1.1
   NAD + (2-Naphthyl)methanol <=> H+ + NADH + 2-Naphthaldehyde  (cytosol)
   Genes: CP001095_1_2300 or CP001095_1_537

18. Trichloroethanol:NAD+ oxidoreductase (rxn04908_c0), EC 1.1.1.1
   H+ + NADH + Chloral hydrate => H2O + NAD + Trichloroethanol  (cytosol)
   Genes: CP001095_1_2300 or CP001095_1_537

19. alcophosphamide:NAD+ oxidoreductase (rxn11809_c0), EC 1.1.1.1
   H+ + NADH + Aldophosphamide <=> NAD + Alcophosphamide  (cytosol)
   Genes: CP001095_1_2300 or CP001095_1_537

20. 2-phenyl-1,3-propanediol monocarbamate:NAD+ oxidoreductase (rxn11834_c0), EC 1.1.1.1
   NAD + 2-Phenyl-1,3-propanediol monocarbamate <=> H+ + NADH + 3-Carbamoyl-2-phenylpropionaldehyde  (cytosol)
   Genes: CP001095_1_2300 or CP001095_1_537

21. 4-hydroxy-5-phenyltetrahydro-1,3-oxazin-2-one:NAD+ oxidoreductase (rxn11838_c0), EC 1.1.1.1
   NAD + 4-Hydroxy-5-phenyltetrahydro-1,3-oxazin-2-one <=> H+ + NADH + 5-Phenyl-1,3-oxazinane-2,4-dione  (cytosol)
   Genes: CP001095_1_2300 or CP001095_1_537

22. trans-3-Chloro-2-propene-1-ol:NAD+ oxidoreductase (rxn14054_c0), EC 1.1.1.1
   NAD + trans-3-Chloro-2-propene-1-ol <=> H+ + NADH + 3-Chloroallyl aldehyde  (cytosol)
   Genes: CP001095_1_2300 or CP001095_1_537

23. cis-3-Chloro-2-propene-1-ol:NAD+ oxidoreductase (rxn14089_c0), EC 1.1.1.1
   NAD + cis-3-Chloro-2-propene-1-ol <=> H+ + NADH + cis-3-Chloroallyl aldehyde  (cytosol)
   Genes: CP001095_1_2300 or CP001095_1_537

Genes: CP001095_1_2300, CP001095_1_1785, CP001095_1_1786, CP001095_1_2003, CP001095_1_537, CP001095_1_404, CP001095_1_566, CP001095_1_822